One subsystem of AGORA2 Clostridium sordellii ATCC 9714, a genome-scale metabolic model of Clostridium sordellii ATCC 9714, version 2.01: 5 reactions and 10 genes.

1. Acetylornithine deacetylase, reversible, EC 3.5.1.14, 3.5.1.16
   N(2)-acetyl-L-ornithine + H2O ⇌ Acetate + Ornithine  (cytosol)
   Genes: g.209151.CDS.460 or g.209151.CDS.1002 or g.209151.CDS.813

2. ornithine carbamoyltransferase, EC 2.1.3.3
   Carbamoyl phosphate + Ornithine ⇌ L-citrulline + H+ + phosphate  (cytosol)
   Genes: g.209151.CDS.3291 or g.209151.CDS.3769 or g.209151.CDS.3331 or g.209151.CDS.4708

3. Arginase, EC 3.5.3.1
   L-arginine + H2O → Ornithine + Urea  (cytosol)
   Genes: g.209151.CDS.3510

4. L-Glutamate 5-Semialdehyde Dehydratase (Spontaneous)
   L-Glutamate 5-semialdehyde → 1-Pyrroline-5-carboxylate + H2O + H+  (cytosol)

5. Spermidine Synthase, EC 2.5.1.16
   S-Adenosylmethioninamine + Putrescine → 5-Methylthioadenosine + H+ + Spermidine  (cytosol)
   Genes: g.209151.CDS.4313 or g.209151.CDS.4195

Subsystem: Urea cycle